Bifidobacterium shunt in an organism or community that the file does not name
Subsystem of GCA_001314995.1 (dienerlab/2026_strain_course), a genome-scale metabolic model of an organism or community that the file does not name. It holds 72 reactions and 17 genes.

1. ATP:D-glucose 6-phosphotransferase (rxn00216_c0), EC 2.7.1.1, 2.7.1.2
   D-Glucose + ATP → H+ + ADP + D-glucose-6-phosphate  (cytosol)
   Genes: CP012938_1_2598

2. D-glucose-6-phosphate aldose-ketose-isomerase (rxn00558_c0), EC 5.3.1.9
   D-glucose-6-phosphate ⇌ D-fructose-6-phosphate  (cytosol)
   Genes: CP012938_1_2152 or CP012938_1_3254 or CP012938_1_4280

3. D-Fructose 6-phosphate:D-glyceraldehyde-3-phosphate glycolaldehyde transferase (rxn00785_c0), EC 2.2.1.1
   D-fructose-6-phosphate + Glyceraldehyde3-phosphate ⇌ D-Xylulose5-phosphate + D-Erythrose4-phosphate  (cytosol)
   Genes: CP012938_1_204

4. D-Ribulose-5-phosphate 3-epimerase (rxn01116_c0), EC 5.1.3.1
   D-Ribulose5-phosphate ⇌ D-Xylulose5-phosphate  (cytosol)
   Genes: CP012938_1_4017

5. Sedoheptulose-7-phosphate:D-glyceraldehyde-3-phosphate glycolaldehyde transferase (rxn01200_c0), EC 2.2.1.1
   Glyceraldehyde3-phosphate + Sedoheptulose7-phosphate ⇌ ribose-5-phosphate + D-Xylulose5-phosphate  (cytosol)
   Genes: CP012938_1_204

6. D-ribose-5-phosphate aldose-ketose-isomerase (rxn00777_c0), EC 5.3.1.6
   ribose-5-phosphate ⇌ D-Ribulose5-phosphate  (cytosol)

7. D-ribose-5-phosphate aldose-ketose-isomerase (rxn15114_c0), EC 5.3.1.6
   alpha-D-Ribose 5-phosphate ⇌ D-Ribulose5-phosphate  (cytosol)

8. sedoheptulose-7-phosphate:D-glyceraldehyde-3-phosphate glycolaldehydetransferase (rxn04443_c0), EC 2.2.1.1
   ribose-5-phosphate + Aminofructose 6-phosphate ⇌ Sedoheptulose7-phosphate + Iminoerythrose 4-phosphate  (cytosol)
   Genes: CP012938_1_204

9. sedoheptulose-7-phosphate:D-glyceraldehyde-3-phosphate glyceronetransferase (rxn01333_c0), EC 2.2.1.2
   Glyceraldehyde3-phosphate + Sedoheptulose7-phosphate ⇌ D-fructose-6-phosphate + D-Erythrose4-phosphate  (cytosol)
   Genes: CP012938_1_1682

10. beta-D-Glucose 6-phosphate ketol-isomerase (rxn02380_c0), EC 5.3.1.9
   beta-D-Glucose 6-phosphate ⇌ D-fructose-6-phosphate  (cytosol)
   Genes: CP012938_1_2152 or CP012938_1_3254 or CP012938_1_4280

11. beta-D-Fructose 6-phosphate:D-glyceraldehyde-3-phosphate glycolaldehyde transferase (rxn15271_c0), EC 2.2.1.1
   Glyceraldehyde3-phosphate + 6-O-phosphonato-beta-D-fructofuranose ⇌ D-Xylulose5-phosphate + D-Erythrose4-phosphate  (cytosol)
   Genes: CP012938_1_204

12. D-xylulose-5-phosphate:thiamin diphosphate glycolaldehydetransferase (rxn04676_c0), EC 2.2.1.1
   TPP + D-Xylulose5-phosphate ⇌ Glyceraldehyde3-phosphate + 2-(1,2-Dihydroxyethyl)-TPP  (cytosol)
   Genes: CP012938_1_204

13. D-Glyceraldehyde-3-phosphate:NAD+ oxidoreductase(phosphorylating) (rxn00781_c0), EC 1.2.1.12
   Phosphate + NAD + Glyceraldehyde3-phosphate ⇌ H+ + NADH + 1,3-Bisphospho-D-glycerate  (cytosol)
   Genes: CP012938_1_4453

14. ATP:3-phospho-D-glycerate 1-phosphotransferase (rxn01100_c0), EC 2.7.2.3
   ATP + 3-Phosphoglycerate ⇌ ADP + 1,3-Bisphospho-D-glycerate  (cytosol)
   Genes: CP012938_1_1721

15. Sedoheptulose-7-phosphate:D-glyceraldehyde-3-phosphate glycolaldehyde transferase (rxn15228_c0), EC 2.2.1.1
   Glyceraldehyde3-phosphate + Sedoheptulose7-phosphate ⇌ D-Xylulose5-phosphate + alpha-D-Ribose 5-phosphate  (cytosol)
   Genes: CP012938_1_204

16. sedoheptulose-7-phosphate:D-glyceraldehyde-3-phosphate glycolaldehydetransferase (rxn15630_c0), EC 2.2.1.1
   Aminofructose 6-phosphate + alpha-D-Ribose 5-phosphate ⇌ Sedoheptulose7-phosphate + Iminoerythrose 4-phosphate  (cytosol)
   Genes: CP012938_1_204

17. D-Sedoheptulose-7-phosphate:thiamin diphosphate glycolaldehydetransferase (rxn04678_c0), EC 2.2.1.1
   TPP + Sedoheptulose7-phosphate ⇌ ribose-5-phosphate + 2-(1,2-Dihydroxyethyl)-TPP  (cytosol)
   Genes: CP012938_1_204

18. D-Sedoheptulose-7-phosphate:thiamin diphosphate glycolaldehydetransferase (rxn15640_c0), EC 2.2.1.1
   TPP + Sedoheptulose7-phosphate ⇌ 2-(1,2-Dihydroxyethyl)-TPP + alpha-D-Ribose 5-phosphate  (cytosol)
   Genes: CP012938_1_204

19. alpha-D-Glucose 6-phosphate ketol-isomerase (rxn01977_c0), EC 5.3.1.9
   D-glucose-6-phosphate ⇌ beta-D-Glucose 6-phosphate  (cytosol)
   Genes: CP012938_1_2152 or CP012938_1_3254 or CP012938_1_4280

20. ATP:acetate phosphotransferase (rxn00225_c0), EC 2.7.2.1
   ATP + Acetate ⇌ ADP + Acetylphosphate  (cytosol)
   Genes: CP012938_1_3727 or CP012938_1_920

21. 2-phospho-D-glycerate hydro-lyase (phosphoenolpyruvate-forming) (rxn00459_c0), EC 4.2.1.11
   2-Phospho-D-glycerate ⇌ H2O + Phosphoenolpyruvate  (cytosol)
   Genes: CP012938_1_4687

22. ATP:pyruvate 2-O-phosphotransferase (rxn00148_c0), EC 2.7.1.40
   H+ + ADP + Phosphoenolpyruvate → Pyruvate + ATP  (cytosol)
   Genes: CP012938_1_2893

23. (S)-Lactate:NAD+ oxidoreductase (rxn00499_c0), EC 1.1.1.27
   NAD + L-Lactate ⇌ Pyruvate + H+ + NADH  (cytosol)
   Genes: CP012938_1_4598

24. GTP:pyruvate 2-O-phosphotransferase (rxn00304_c0), EC 2.7.1.40
   H+ + Phosphoenolpyruvate + GDP → Pyruvate + GTP  (cytosol)
   Genes: CP012938_1_2893

25. CTP:pyruvate 2-O-phosphotransferase (rxn00411_c0), EC 2.7.1.40
   H+ + Phosphoenolpyruvate + CDP → Pyruvate + CTP  (cytosol)
   Genes: CP012938_1_2893

26. UTP:pyruvate 2-O-phosphotransferase (rxn00460_c0), EC 2.7.1.40
   H+ + UDP + Phosphoenolpyruvate → Pyruvate + UTP  (cytosol)
   Genes: CP012938_1_2893

27. ITP:pyruvate 2-O-phosphotransferase (rxn00517_c0), EC 2.7.1.40
   H+ + Phosphoenolpyruvate + IDP → Pyruvate + ITP  (cytosol)
   Genes: CP012938_1_2893

28. ITP:D-glucose 6-phosphotransferase (rxn00518_c0), EC 2.7.1.1, 2.7.1.2
   D-Glucose + ITP → H+ + D-glucose-6-phosphate + IDP  (cytosol)
   Genes: CP012938_1_2598

29. ITP:D-fructose 6-phosphotransferase (rxn00635_c0), EC 2.7.1.1, 2.7.1.2
   D-Fructose + ITP → H+ + IDP + D-fructose-6-phosphate  (cytosol)
   Genes: CP012938_1_2598

30. ITP:D-mannose 6-phosphotransferase (rxn00976_c0), EC 2.7.1.1, 2.7.1.2
   ITP + D-Mannose → H+ + IDP + D-mannose-6-phosphate  (cytosol)
   Genes: CP012938_1_2598

31. ITP:D-glucosamine 6-phosphotransferase (rxn01442_c0), EC 2.7.1.1, 2.7.1.2
   ITP + GLUM → H+ + IDP + D-Glucosamine phosphate  (cytosol)
   Genes: CP012938_1_2598

32. ITP:D-hexose 6-phosphotransferase (rxn02043_c0), EC 2.7.1.1, 2.7.1.2
   ITP + D-Hexose → IDP + D-Hexose 6-phosphate  (cytosol)
   Genes: CP012938_1_2598

33. ITP:D-hexose 6-phosphotransferase (rxn02059_c0), EC 2.7.1.1, 2.7.1.2
   ITP + Sorbitol → H+ + IDP + Sorbitol 6-phosphate  (cytosol)
   Genes: CP012938_1_2598

34. ITP:D-glucose 6-phosphotransferase (rxn15058_c0), EC 2.7.1.1, 2.7.1.2
   ITP + ALPHA-D-GLUCOSE → H+ + IDP + 6-O-phosphonato-alpha-D-glucopyranose  (cytosol)
   Genes: CP012938_1_2598

35. alpha-D-Glucose 6-phosphate ketol-isomerase (rxn15364_c0), EC 5.3.1.9
   6-O-phosphonato-alpha-D-glucopyranose ⇌ 6-O-phosphonato-beta-D-fructofuranose  (cytosol)
   Genes: CP012938_1_2152 or CP012938_1_3254 or CP012938_1_4280

36. ITP:D-glucose 6-phosphotransferase (rxn15059_c0), EC 2.7.1.1, 2.7.1.2
   beta-D-Glucose + ITP → H+ + IDP + beta-D-Glucose 6-phosphate  (cytosol)
   Genes: CP012938_1_2598

37. ITP:D-fructose 6-phosphotransferase (rxn15084_c0), EC 2.7.1.1, 2.7.1.2
   D-Fructose + ITP → H+ + IDP + 6-O-phosphonato-beta-D-fructofuranose  (cytosol)
   Genes: CP012938_1_2598

38. ITP:D-mannose 6-phosphotransferase (rxn15175_c0), EC 2.7.1.1, 2.7.1.2
   ITP + ALPHA-D-MANNOSE → H+ + IDP + D-mannose-6-phosphate  (cytosol)
   Genes: CP012938_1_2598

39. ITP:D-mannose 6-phosphotransferase (rxn15176_c0), EC 2.7.1.1, 2.7.1.2
   ITP + beta-D-Mannose → H+ + IDP + D-mannose-6-phosphate  (cytosol)
   Genes: CP012938_1_2598

40. ITP:D-glucosamine 6-phosphotransferase (rxn15287_c0), EC 2.7.1.1, 2.7.1.2
   ITP + beta-D-Glucosamine → H+ + IDP + D-Glucosamine phosphate  (cytosol)
   Genes: CP012938_1_2598

41. dATP:pyruvate 2-O-phosphotransferase (rxn00840_c0), EC 2.7.1.40
   H+ + Phosphoenolpyruvate + dADP → Pyruvate + dATP  (cytosol)
   Genes: CP012938_1_2893

42. dATP:D-glucose 6-phosphotransferase (rxn00841_c0), EC 2.7.1.1, 2.7.1.2
   D-Glucose + dATP → H+ + D-glucose-6-phosphate + dADP  (cytosol)
   Genes: CP012938_1_2598

43. dATP:D-fructose 6-phosphotransferase (rxn00842_c0), EC 2.7.1.1, 2.7.1.2
   D-Fructose + dATP → H+ + D-fructose-6-phosphate + dADP  (cytosol)
   Genes: CP012938_1_2598

44. dATP:D-mannose 6-phosphotransferase (rxn00978_c0), EC 2.7.1.1, 2.7.1.2
   dATP + D-Mannose → H+ + D-mannose-6-phosphate + dADP  (cytosol)
   Genes: CP012938_1_2598

45. dATP:D-glucosamine 6-phosphotransferase (rxn01443_c0), EC 2.7.1.1, 2.7.1.2
   dATP + GLUM → H+ + D-Glucosamine phosphate + dADP  (cytosol)
   Genes: CP012938_1_2598

46. dATP:D-hexose 6-phosphotransferase (rxn02044_c0), EC 2.7.1.1, 2.7.1.2
   dATP + D-Hexose → dADP + D-Hexose 6-phosphate  (cytosol)
   Genes: CP012938_1_2598

47. dATP:D-hexose 6-phosphotransferase (rxn02060_c0), EC 2.7.1.1, 2.7.1.2
   dATP + Sorbitol → H+ + dADP + Sorbitol 6-phosphate  (cytosol)
   Genes: CP012938_1_2598

48. dATP:D-glucose 6-phosphotransferase (rxn15148_c0), EC 2.7.1.1, 2.7.1.2
   dATP + ALPHA-D-GLUCOSE → H+ + dADP + 6-O-phosphonato-alpha-D-glucopyranose  (cytosol)
   Genes: CP012938_1_2598

49. dATP:D-glucose 6-phosphotransferase (rxn15149_c0), EC 2.7.1.1, 2.7.1.2
   beta-D-Glucose + dATP → H+ + dADP + beta-D-Glucose 6-phosphate  (cytosol)
   Genes: CP012938_1_2598

50. dATP:D-fructose 6-phosphotransferase (rxn15150_c0), EC 2.7.1.1, 2.7.1.2
   D-Fructose + dATP → H+ + dADP + 6-O-phosphonato-beta-D-fructofuranose  (cytosol)
   Genes: CP012938_1_2598

51. dATP:D-mannose 6-phosphotransferase (rxn15180_c0), EC 2.7.1.1, 2.7.1.2
   dATP + ALPHA-D-MANNOSE → H+ + D-mannose-6-phosphate + dADP  (cytosol)
   Genes: CP012938_1_2598

52. dATP:D-mannose 6-phosphotransferase (rxn15181_c0), EC 2.7.1.1, 2.7.1.2
   dATP + beta-D-Mannose → H+ + D-mannose-6-phosphate + dADP  (cytosol)
   Genes: CP012938_1_2598

53. dATP:D-glucosamine 6-phosphotransferase (rxn15288_c0), EC 2.7.1.1, 2.7.1.2
   dATP + beta-D-Glucosamine → H+ + D-Glucosamine phosphate + dADP  (cytosol)
   Genes: CP012938_1_2598

54. dGTP:pyruvate 2-O-phosphotransferase (rxn01354_c0), EC 2.7.1.40
   H+ + Phosphoenolpyruvate + dGDP → Pyruvate + dGTP  (cytosol)
   Genes: CP012938_1_2893

55. NTP:pyruvate O2-phosphotransferase (rxn01667_c0), EC 2.7.1.40
   H+ + Phosphoenolpyruvate + NDP → Pyruvate + NTP  (cytosol)
   Genes: CP012938_1_2893

56. ATP:D-fructose 6-phosphotransferase (rxn00547_c0), EC 2.7.1.1, 2.7.1.2
   ATP + D-Fructose → H+ + ADP + D-fructose-6-phosphate  (cytosol)
   Genes: CP012938_1_2598

57. ATP:D-mannose 6-phosphotransferase (rxn00975_c0), EC 2.7.1.1, 2.7.1.2
   ATP + D-Mannose → H+ + ADP + D-mannose-6-phosphate  (cytosol)
   Genes: CP012938_1_2598

58. ATP:propanoate phosphotransferase (rxn00985_c0), EC 2.7.2.15, 2.7.2.1
   ATP + Propionate ⇌ ADP + Propionyl phosphate  (cytosol)
   Genes: CP012938_1_3727 or CP012938_1_920

59. 2-Phospho-D-glycerate 2,3-phosphomutase (rxn01106_c0), EC 5.4.2.12
   2-Phospho-D-glycerate ⇌ 3-Phosphoglycerate  (cytosol)
   Genes: CP012938_1_1684 or CP012938_1_2341 or CP012938_1_3493

60. ATP:beta-D-glucose 6-phosphotransferase (rxn01169_c0), EC 2.7.1.1, 2.7.1.2
   beta-D-Glucose + ATP → H+ + ADP + beta-D-Glucose 6-phosphate  (cytosol)
   Genes: CP012938_1_2598

61. ATP:D-glucosamine 6-phosphotransferase (rxn01439_c0), EC 2.7.1.1, 2.7.1.2
   ATP + GLUM → H+ + ADP + D-Glucosamine phosphate  (cytosol)
   Genes: CP012938_1_2598

62. ATP:D-hexose 6-phosphotransferase (rxn02042_c0), EC 2.7.1.1, 2.7.1.2
   ATP + D-Hexose → ADP + D-Hexose 6-phosphate  (cytosol)
   Genes: CP012938_1_2598

63. ATP:D-hexose 6-phosphotransferase (rxn02057_c0), EC 2.7.1.1, 2.7.1.2
   ATP + Sorbitol → H+ + ADP + Sorbitol 6-phosphate  (cytosol)
   Genes: CP012938_1_2598

64. 3-Mercaptolactate:NAD+ oxidoreductase (rxn02228_c0), EC 1.1.1.27
   NAD + 3-Mercaptolactate ⇌ H+ + NADH + Mercaptopyruvate  (cytosol)
   Genes: CP012938_1_4598

65. 3-Phospho-D-erythronate hydro-lyase (rxn02936_c0), EC 4.2.1.11
   3-Phospho-D-erythronate ⇌ H2O + Phosphoenol-4-deoxy-3-tetrulosonate  (cytosol)
   Genes: CP012938_1_4687

66. ATP:D-fructose 6-phosphotransferase (rxn15081_c0), EC 2.7.1.1, 2.7.1.2
   ATP + D-Fructose → H+ + ADP + 6-O-phosphonato-beta-D-fructofuranose  (cytosol)
   Genes: CP012938_1_2598

67. ATP:D-mannose 6-phosphotransferase (rxn15173_c0), EC 2.7.1.1, 2.7.1.2
   ATP + ALPHA-D-MANNOSE → H+ + ADP + D-mannose-6-phosphate  (cytosol)
   Genes: CP012938_1_2598

68. ATP:D-mannose 6-phosphotransferase (rxn15174_c0), EC 2.7.1.1, 2.7.1.2
   ATP + beta-D-Mannose → H+ + ADP + D-mannose-6-phosphate  (cytosol)
   Genes: CP012938_1_2598

69. ATP:alpha-D-glucose 6-phosphotransferase (rxn15249_c0), EC 2.7.1.1, 2.7.1.2
   ATP + ALPHA-D-GLUCOSE → H+ + ADP + 6-O-phosphonato-alpha-D-glucopyranose  (cytosol)
   Genes: CP012938_1_2598

70. ATP:D-glucosamine 6-phosphotransferase (rxn15284_c0), EC 2.7.1.1, 2.7.1.2
   ATP + beta-D-Glucosamine → H+ + ADP + D-Glucosamine phosphate  (cytosol)
   Genes: CP012938_1_2598

71. ATP:D-fructose 6-phosphotransferase (rxn15435_c0), EC 2.7.1.1, 2.7.1.2
   ATP + FRUCTOSE → H+ + ADP + 6-O-phosphonato-beta-D-fructofuranose  (cytosol)
   Genes: CP012938_1_2598

72. Ribulose Phosphate 3 Epimerase (rxn33862_c0), EC 5.1.3.1
   L-ribulose-5-phosphate ⇌ L-Xylulose 5-phosphate  (cytosol)
   Genes: CP012938_1_4017

Genes: CP012938_1_2893, CP012938_1_2598, CP012938_1_3727, CP012938_1_920, CP012938_1_4687, CP012938_1_4598, CP012938_1_2152, CP012938_1_3254, CP012938_1_4280, CP012938_1_4453, CP012938_1_204, CP012938_1_1721, CP012938_1_1684, CP012938_1_2341, CP012938_1_3493, CP012938_1_4017, CP012938_1_1682